One subsystem of Path2Models BMID000000140424, a genome-scale metabolic model of Synechococcus sp. (strain JA-2-3B'a(2-13)): 2 reactions and 2 genes.
The model assigns no subsystems; reactions are grouped by the KEGG pathway of their KEGG reaction, so a group may be only a fragment of its pathway. Arrows are two-way because the pipeline did not curate directions.

- H(+) + D-alanyl-D-alanine + ADP + phosphate <-> 2 D-alanine zwitterion + ATP in the intracellular. D-alanine:D-alanine ligase (ADP-forming) (EC 6.3.2.4), encoded by CYB_2109. KEGG R01150.
- D-alanine zwitterion <-> L-alanine zwitterion in the intracellular. alanine racemase (EC 5.1.1.1), encoded by CYB_0655. KEGG R00401.

Subsystem: D-Alanine metabolism